MetaCyc:L-ornithine biosynthesis I in an organism or community that the file does not name
Subsystem of Model Exported from COBRA Toolbox (emilpaulitz/PCM), a genome-scale metabolic model of an organism or community that the file does not name. It holds 4 reactions and 5 genes.

reaction | equation | compartment | EC | gene rule | PMID
N2-acetyl-L-ornithine amidohydrolase | H2O, water + N-Acetylornithine → Acetate + L-Ornithine + H+, proton | chloroplast | 3.5.1.14, 3.5.1.16 | Potri.001G143200 or Potri.003G091100 | -
N2-Acetyl-L-ornithine:2-oxoglutarate aminotransferase | alpha-Ketoglutarate, 2-Oxoglutarate + H+, proton + N-Acetylornithine ⇌ Glutamate + N-Acetyl-L-glutamate 5-semialdehyde | chloroplast | 2.6.1.11 | LOC116267454 | -
N-acetyl-L-glutamate-5-semialdehyde:NADP+ 5-oxidoreductase (phosphrylating) | NADP+ + Orthophosphate + H+, proton + N-Acetyl-L-glutamate 5-semialdehyde ⇌ NADPH + N-Acetyl-L-glutamate 5-phosphate | chloroplast | 1.2.1.38 | LOC116253705 | -
ATP:N-acetyl-L-glutamate 5-phosphotransferase | Adenosine 5-triphosphate + H+, proton + N-Acetyl-L-glutamate ⇌ Adenosine 5-diphosphate + N-Acetyl-L-glutamate 5-phosphate | chloroplast | 2.7.2.8 | LOC116253433 | -